CS_bin_14_pep (JianfengLiu1/Biohydrogen_GEMs_iMeta): Threonine and Lysine Metabolism
Organism: an organism or community that the file does not name
14 reactions and 9 genes.
The model file names no subsystems; reactions are grouped by the subsystem or pathway that their identifiers have in BiGG, VMH, KEGG or MetaCyc, so a group may be only a fragment of its pathway.

1. Aspartate kinase, EC 2.7.2.4
   L-Aspartate + ATP <=> 4-Phospho-L-aspartate + ADP  (cytosol)
   Genes: CS_bin_14_GM001066 or CS_bin_14_GM001678

2. Aspartate-semialdehyde dehydrogenase, EC 1.2.1.11
   L-Aspartate 4-semialdehyde + Nicotinamide adenine dinucleotide phosphate + Phosphate <=> 4-Phospho-L-aspartate + H+ + Nicotinamide adenine dinucleotide phosphate - reduced  (cytosol)
   Genes: CS_bin_14_GM001067

3. L-allo-threonine dehydrogenase, EC 1.1.1.381
   L-Allo-threonine + Nicotinamide adenine dinucleotide phosphate <=> L-2-Amino-3-oxobutanoate + H+ + Nicotinamide adenine dinucleotide phosphate - reduced  (cytosol)

4. Homoserine dehydrogenase (NADPH), EC 1.1.1.3
   L-Homoserine + Nicotinamide adenine dinucleotide phosphate <=> L-Aspartate 4-semialdehyde + H+ + Nicotinamide adenine dinucleotide phosphate - reduced  (cytosol)
   Genes: CS_bin_14_GM001676

5. Dihydrodipicolinate synthase
   L-Aspartate 4-semialdehyde + Pyruvate => 2,3-Dihydrodipicolinate + 2 H2O + H+  (cytosol)
   Genes: CS_bin_14_GM001065

6. Dihydrodipicolinate reductase (NADPH), EC 1.3.1.26
   2,3-Dihydrodipicolinate + H+ + Nicotinamide adenine dinucleotide phosphate - reduced => Nicotinamide adenine dinucleotide phosphate + 2,3,4,5-Tetrahydrodipicolinate  (cytosol)
   Genes: CS_bin_14_GM001070

7. Tetrahydrodipicolinate succinylase, EC 2.3.1.117
   H2O + Succinyl-CoA + 2,3,4,5-Tetrahydrodipicolinate => Coenzyme A + N-Succinyl-2-L-amino-6-oxoheptanedioate  (cytosol)

8. Succinyldiaminopimelate transaminase, EC 2.6.1.17
   2-Oxoglutarate + N-Succinyl-LL-2,6-diaminoheptanedioate <=> L-Glutamate + N-Succinyl-2-L-amino-6-oxoheptanedioate  (cytosol)
   Genes: CS_bin_14_GM000512

9. Homoserine kinase, EC 2.7.1.39
   ATP + L-Homoserine => ADP + H+ + O-Phospho-L-homoserine  (cytosol)
   Genes: CS_bin_14_GM001677

10. Succinyl-diaminopimelate desuccinylase, EC 3.5.1.18
   H2O + N-Succinyl-LL-2,6-diaminoheptanedioate => LL-2,6-Diaminoheptanedioate + Succinate  (cytosol)

11. Diaminopimelate epimerase, EC 5.1.1.7
   LL-2,6-Diaminoheptanedioate <=> Meso-2,6-Diaminoheptanedioate  (cytosol)

12. Diaminopimelate decarboxylase, EC 4.1.1.20
   Meso-2,6-Diaminoheptanedioate + H+ => CO2 + L-Lysine  (cytosol)

13. Threonine aldolase, EC 4.1.2.48, 4.1.2.5
   L-Threonine => Acetaldehyde + Glycine  (cytosol)
   Genes: CS_bin_14_GM000907

14. L-allo-Threonine Aldolase
   L-Allo-threonine => Acetaldehyde + Glycine  (cytosol)
   Genes: CS_bin_14_GM000907